Fructose and mannose metabolism in Yersinia pseudotuberculosis B 6863
Subsystem of AGORA2 Yersinia pseudotuberculosis B 6863, a genome-scale metabolic model of Yersinia pseudotuberculosis B 6863, version 2.01. It holds 21 reactions and 40 genes.

reaction | equation | compartment | EC | gene rule | PMID
alpha-D-mannosyl-3-phosphoglycerate phosphohydrolase | 2-(alpha-D-Mannosyl)-3-phosphoglycerate + H2O <-> H+ + 2(alpha-D-Mannosyl)-D-glycerate + phosphate | cytosol | - | WP_038824501.1 | -
ATP:erythritol 4-phosphotransferase | ATP + Erythritol <-> ADP + D-Erythritol 4-phosphate | cytosol | - | WP_038824976.1 or WP_038824323.1 or QZ04_RS02680 | -
Fucokinase | ATP + L-fucose -> ADP + L-Fucose 1-phosphate + H+ | cytosol | 2.7.1.52 | QZ04_RS05905 or WP_038823891.1 | -
Hexokinase (D-Mannose:ATP) | ATP + D-Mannose -> ADP + H+ + D-Mannose 6-phosphate | cytosol | 2.7.1.1, 2.7.1.7 | - | -
Mannose-6-Phosphate Isomerase | D-Mannose 6-phosphate <-> D-Fructose 6-phosphate | cytosol | 5.3.1.8 | WP_038399826.1 or QZ04_RS00060 or QZ04_RS11540 | -
ADP:D-fructose-6-phosphate 1-phosphotransferase | ADP + D-Fructose 6-phosphate <-> AMP + D-Fructose 1,6-bisphosphate + H+ | cytosol | - | QZ04_RS05330 or WP_002212251.1 or QZ04_RS03415 or EL213_RS01815 [WP_011193186.1] | -
mannitol-1-phosphate 5-dehydrogenase | D-Mannitol 1-phosphate + NAD+ <-> D-Fructose 6-phosphate + H+ + NADH | cytosol | 1.1.1.17 | (QZ04_RS15975 or WP_038824173.1) or (QZ04_RS15975 or WP_038824173.1) | -
Phosphomannomutase | D-Mannose 1-phosphate <-> D-Mannose 6-phosphate | cytosol | 5.4.2.8 | QZ04_RS00045 or QZ04_RS10745 | -
Mannose-1-Phosphate Guanylyltransferase (GDP) | GDP + H+ + D-Mannose 1-phosphate -> GDP-alpha-D-mannose(2-) + phosphate | cytosol | 2.7.7.22 | QZ04_RS00060 or QZ04_RS00060 | -
GDP-D-Mannose Dehydratase | GDP-alpha-D-mannose(2-) -> GDP-4-dehydro-6-deoxy-alpha-D-mannose(2-) + H2O | cytosol | 4.2.1.47 | QZ04_RS00070 or WP_011191888.1 | -
GDP-L-Fucose Synthase | GDP-4-dehydro-6-deoxy-alpha-D-mannose(2-) + H+ + NADPH -> GDP-L-fucose(2-) + NADP+ | cytosol | 1.1.1.271 | QZ04_RS00065 | -
D-mannitol dehydrogenase | D-Mannitol + NAD+ <-> D-Fructose + H+ + NADH | cytosol | 1.1.1.67, 1.1.1.11 | QZ04_RS08450 or WP_038825199.1 | -
Hexokinase (D-Fructose:ATP) | ATP + D-Fructose -> ADP + D-Fructose 6-phosphate + H+ | cytosol | 2.7.1.1, 2.7.1.4 | - | -
Ketohexokinase | ATP + D-Fructose -> ADP + D-Fructose 1-phosphate + H+ | cytosol | 2.7.1.3 | QZ04_RS16335 | -
D-Fructose 1-Phosphate D-Glyceraldehyde-3-Phosphate-Lyase | D-Fructose 1-phosphate <-> Dihydroxyacetone phosphate + D-Glyceraldehyde | cytosol | 4.1.2.13 | QZ04_RS03375 | -
Rhamnulose-1-phosphate aldolase | L-Rhamnulose 1-phosphate <-> Dihydroxyacetone phosphate + (S)-lactaldehyde | cytosol | 4.1.2.19 | QZ04_RS04795 or WP_011191600.1 | -
Triokinase | ATP + D-Glyceraldehyde -> ADP + Glyceraldehyde 3-phosphate + H+ | cytosol | 2.7.1.28 | QZ04_RS08110 or EL213_RS00665 [WP_011193274.1] | -
xylose isomerase | D-glucose <-> D-Fructose | cytosol | 5.3.1.5 | (QZ04_RS09155 or WP_002209593.1 or EL213_RS01795 [WP_002210024.1]) or (QZ04_RS05165 or pgi [WP_002212085.1]) | -
L-rhamnose isomerase | L-Rhamnose <-> L-Rhamnulose | cytosol | 5.3.1.14 | (WP_038824794.1 or QZ04_RS04800) or (WP_038824794.1 or QZ04_RS04800) | -
rhamnulokinase | ATP + L-Rhamnulose -> ADP + H+ + L-Rhamnulose 1-phosphate | cytosol | 2.7.1.5 | QZ04_RS04805 or WP_038824795.1 | -
salicylaldehyde:NAD+ oxidoreductase | H2O + NAD+ + Salicylaldehyde <-> 2 H+ + NADH + Salicylic acid, o-Hydroxybenzoic acid | cytosol | - | WP_038824313.1 or asd [WP_002209507.1] or QZ04_RS07955 | -